AGORA2 Bacillus cereus BGSC 6E1: Plant polysaccharide degradation
Organism: Bacillus cereus BGSC 6E1
5 reactions and 3 genes.

reaction | equation | compartment | EC | gene rule | PMID
ABGAFT: UDP-apiose:apigenin 7-O-beta-D-glucoside 2-O-beta-D-apiofuranosyltransferase | Apigenin 7-O-beta-D-glucoside + UDP-apiose ⇌ Apigenin 7-O-[beta-D-apiosyl-(1->2)-beta-D-glucoside] + H+ + UDP | cytosol | - | BCERE0004_RS21515 | -
KESTOASEe: Beta-2-1 fructan degradation, extracellular | 2 H2O + Kestose (2 fru, 1 glc inulin-type fructo-oligosaccharide) → 2 D-Fructose + D-glucose | extracellular space | 3.2.1.65 | - | -
KESTOPTASEe: Beta-2-1 fructan degradation, extracellular | 4 H2O + Kestopentaose (4 fru, 1 glc inulin-type fructo-oligosaccharide) → 4 D-Fructose + D-glucose | extracellular space | 3.2.1.65 | - | -
KESTOTTRASEe: Beta-2-1 fructan degradation, extracellular | 3 H2O + Kestotetraose (3 fru, 1 glc inulin-type fructo-oligosaccharide) → 3 D-Fructose + D-glucose | extracellular space | 3.2.1.65 | - | -
SUCR: sucrose hydrolyzing enzyme | H2O + Sucrose → D-Fructose + D-glucose | cytosol | 3.2.1.26 | BCERE0004_RS19470 or WP_000415200.1 | -